One subsystem of Lactobacillus sakei strain RI-500 (Tjmoutinho/Lactobacillus), a genome-scale metabolic model of Latilactobacillus sakei: 10 reactions and 8 genes.
The model file names no subsystems; reactions are grouped by the subsystem or pathway that their identifiers have in BiGG, VMH, KEGG or MetaCyc, so a group may be only a fragment of its pathway.

- Phosphate + N-Ribosylnicotinamide <-> H+ + Nicotinamide + Ribose 1-phosphate in the cytosol. N-Ribosylnicotinamide:orthophosphate ribosyltransferase (EC 2.4.2.1), encoded by 1599__SBML_DOTBSBML_DOT__peg_._646.
- H2O + Nicotinamide -> NH3 + Niacin in the cytosol. Nicotinamide amidohydrolase (EC 3.5.1.19, 3.5.1.4), encoded by 1599__SBML_DOTBSBML_DOT__peg_._1069.
- Phosphate + Nicotinate D-ribonucleoside <-> H+ + Niacin + Ribose 1-phosphate in the cytosol. Nicotinate D-ribonucleoside:orthophosphate ribosyltransferase (EC 2.4.2.1), encoded by 1599__SBML_DOTBSBML_DOT__peg_._646.
- PPi + Nicotinate ribonucleotide <-> PRPP + Niacin in the cytosol. Nicotinate D-ribonucleotide:diphosphate phosphoribosyltransferase (EC 2.4.2.11), encoded by 1599__SBML_DOTBSBML_DOT__peg_._1555.
- H+ + PRPP + Quinolinate -> CO2 + PPi + Nicotinate ribonucleotide in the cytosol. Nicotinate-nucleotide:pyrophosphate phosphoribosyltransferase (carboxylating) (EC 2.4.2.19), encoded by 1599__SBML_DOTBSBML_DOT__peg_._1542.
- ATP + Nicotinate ribonucleotide <-> PPi + Deamido-NAD in the cytosol. ATP:nicotinamide-nucleotide adenylyltransferase (EC 2.7.7.1, 2.7.7.18), encoded by 1599__SBML_DOTBSBML_DOT__peg_._1767 or 1599__SBML_DOTBSBML_DOT__peg_._1767.
- ATP + NH3 + Deamido-NAD -> NAD + PPi + AMP + 2 H+ in the cytosol. deamido-NAD+:ammonia ligase (AMP-forming) (EC 6.3.1.5, 6.3.5.1), encoded by 1599__SBML_DOTBSBML_DOT__peg_._1554.
- ATP + N-Ribosylnicotinamide <-> ADP + H+ + Nicotinamide ribonucleotide in the cytosol. ATP:N-ribosylnicotinamide 5'-phosphotransferase (EC 2.7.1.22), encoded by 1599__SBML_DOTBSBML_DOT__peg_._1618.
- ATP + Nicotinamide ribonucleotide <-> NAD + PPi in the cytosol. ATP:nicotinamide-nucleotide adenylyltransferase (EC 2.7.7.1, 2.7.7.18), encoded by 1599__SBML_DOTBSBML_DOT__peg_._1767.
- ATP + NAD <-> NADP + ADP + H+ in the cytosol. ATP:NAD+ 2'-phosphotransferase (EC 2.7.1.23), encoded by 1599__SBML_DOTBSBML_DOT__peg_._729.

Subsystem: Nicotinate and nicotinamide metabolism